Pathway: Fatty acid metabolism - Corynebacterium xerosis
KEGG pathway cxe01212
Organism: Corynebacterium xerosis (Prokaryotes > Bacteria > Actinomycetota > Corynebacterium)
Genes are placed on KEGG's reference pathway by orthology. The organism may not use every step.
Only part of this genome's gene assignments is listed here.
Class: Pathway map

beta-Oxidation (module M00087, partly present)
Step 1: Palmitoyl-CoA => trans-Hexadec-2-enoyl-CoA. Palmitoyl-CoA + FAD <=> trans-Hexadec-2-enoyl-CoA + FADH2 (R01279, EC 1.3.3.6, 1.3.8.7). Catalysed by acyl-CoA oxidase: FOB82_05775; acyl-CoA dehydrogenase: FOB82_04035, FOB82_08430.
Step 2: trans-Hexadec-2-enoyl-CoA <=> (S)-3-Hydroxyhexadecanoyl-CoA. (S)-3-Hydroxyhexadecanoyl-CoA <=> trans-Hexadec-2-enoyl-CoA + H2O (R04738, EC 4.2.1.17). Catalysed by enoyl-CoA hydratase: FOB82_03395; 3-hydroxyacyl-CoA dehydrogenase / enoyl-CoA hydratase / 3-hydroxybutyryl-CoA epimerase: FOB82_04785.
Step 3: (S)-3-Hydroxyhexadecanoyl-CoA <=> 3-Oxopalmitoyl-CoA. (S)-3-Hydroxyhexadecanoyl-CoA + NAD+ <=> 3-Oxopalmitoyl-CoA + NADH + H+ (R04737, EC 1.1.1.35). Catalysed by 3-hydroxyacyl-CoA dehydrogenase / enoyl-CoA hydratase / 3-hydroxybutyryl-CoA epimerase: FOB82_04785.
Step 4: 3-Oxopalmitoyl-CoA <=> Tetradecanoyl-CoA + Acetyl-CoA. Reaction R03991.
Step 5: Tetradecanoyl-CoA => trans-Tetradec-2-enoyl-CoA. Tetradecanoyl-CoA + FAD <=> trans-Tetradec-2-enoyl-CoA + FADH2 (R03990, EC 1.3.3.6, 1.3.8.7). Catalysed by acyl-CoA oxidase: FOB82_05775; acyl-CoA dehydrogenase: FOB82_04035, FOB82_08430.
Step 6: trans-Tetradec-2-enoyl-CoA <=> (S)-3-Hydroxytetradecanoyl-CoA. (S)-3-Hydroxytetradecanoyl-CoA <=> trans-Tetradec-2-enoyl-CoA + H2O (R04740, EC 4.2.1.17). Catalysed by enoyl-CoA hydratase: FOB82_03395; 3-hydroxyacyl-CoA dehydrogenase / enoyl-CoA hydratase / 3-hydroxybutyryl-CoA epimerase: FOB82_04785.
Step 7: (S)-3-Hydroxytetradecanoyl-CoA <=> 3-Oxotetradecanoyl-CoA. (S)-3-Hydroxytetradecanoyl-CoA + NAD+ <=> 3-Oxotetradecanoyl-CoA + NADH (R04739, EC 1.1.1.35). Catalysed by 3-hydroxyacyl-CoA dehydrogenase / enoyl-CoA hydratase / 3-hydroxybutyryl-CoA epimerase: FOB82_04785.
Step 8: 3-Oxotetradecanoyl-CoA <=> Lauroyl-CoA + Acetyl-CoA. Reaction R03858.
Step 9: Lauroyl-CoA => 2-trans-Dodecenoyl-CoA. Lauroyl-CoA + FAD <=> 2-trans-Dodecenoyl-CoA + FADH2 (R03857, EC 1.3.3.6, 1.3.8.7). Catalysed by acyl-CoA oxidase: FOB82_05775; acyl-CoA dehydrogenase: FOB82_04035, FOB82_08430.
Step 10: 2-trans-Dodecenoyl-CoA <=> (S)-3-Hydroxydodecanoyl-CoA. (S)-3-Hydroxydodecanoyl-CoA <=> 2-trans-Dodecenoyl-CoA + H2O (R04170, EC 4.2.1.17). Catalysed by enoyl-CoA hydratase: FOB82_03395; 3-hydroxyacyl-CoA dehydrogenase / enoyl-CoA hydratase / 3-hydroxybutyryl-CoA epimerase: FOB82_04785.
Step 11: (S)-3-Hydroxydodecanoyl-CoA <=> 3-Oxododecanoyl-CoA. (S)-3-Hydroxydodecanoyl-CoA + NAD+ <=> 3-Oxododecanoyl-CoA + NADH + H+ (R04741, EC 1.1.1.35). Catalysed by 3-hydroxyacyl-CoA dehydrogenase / enoyl-CoA hydratase / 3-hydroxybutyryl-CoA epimerase: FOB82_04785.
Step 12: 3-Oxododecanoyl-CoA <=> Decanoyl-CoA + Acetyl-CoA. Reaction R04742.
Step 13: Decanoyl-CoA => trans-Dec-2-enoyl-CoA. Decanoyl-CoA + FAD <=> trans-Dec-2-enoyl-CoA + FADH2 (R04754, EC 1.3.3.6, 1.3.8.7). Catalysed by acyl-CoA oxidase: FOB82_05775; acyl-CoA dehydrogenase: FOB82_04035, FOB82_08430.
Step 14: trans-Dec-2-enoyl-CoA <=> (S)-Hydroxydecanoyl-CoA. (S)-Hydroxydecanoyl-CoA <=> trans-Dec-2-enoyl-CoA + H2O (R04744, EC 4.2.1.17). Catalysed by enoyl-CoA hydratase: FOB82_03395; 3-hydroxyacyl-CoA dehydrogenase / enoyl-CoA hydratase / 3-hydroxybutyryl-CoA epimerase: FOB82_04785.
Step 15: (S)-Hydroxydecanoyl-CoA <=> 3-Oxodecanoyl-CoA. Reaction R04743.
Step 16: 3-Oxodecanoyl-CoA <=> Octanoyl-CoA + Acetyl-CoA. Reaction R03778.
Step 17: Octanoyl-CoA => trans-Oct-2-enoyl-CoA. Octanoyl-CoA + FAD <=> trans-Oct-2-enoyl-CoA + FADH2 (R03777, EC 1.3.3.6, 1.3.8.7). Catalysed by acyl-CoA oxidase: FOB82_05775; acyl-CoA dehydrogenase: FOB82_04035, FOB82_08430.
Step 18: trans-Oct-2-enoyl-CoA <=> (S)-3-Hydroxyoctanoyl-CoA. (S)-3-Hydroxyoctanoyl-CoA <=> trans-Oct-2-enoyl-CoA + H2O (R04746, EC 4.2.1.17). Catalysed by enoyl-CoA hydratase: FOB82_03395; 3-hydroxyacyl-CoA dehydrogenase / enoyl-CoA hydratase / 3-hydroxybutyryl-CoA epimerase: FOB82_04785.
Step 19: (S)-3-Hydroxyoctanoyl-CoA <=> 3-Oxooctanoyl-CoA. (S)-3-Hydroxyoctanoyl-CoA + NAD+ <=> 3-Oxooctanoyl-CoA + NADH + H+ (R04745, EC 1.1.1.35). Catalysed by 3-hydroxyacyl-CoA dehydrogenase / enoyl-CoA hydratase / 3-hydroxybutyryl-CoA epimerase: FOB82_04785.
Step 20: 3-Oxooctanoyl-CoA <=> Hexanoyl-CoA + Acetyl-CoA. Reaction R04747.
Step 21: Hexanoyl-CoA => trans-Hex-2-enoyl-CoA. Hexanoyl-CoA + FAD <=> trans-Hex-2-enoyl-CoA + FADH2 (R04751, EC 1.3.3.6, 1.3.8.7). Catalysed by acyl-CoA oxidase: FOB82_05775; acyl-CoA dehydrogenase: FOB82_04035, FOB82_08430.
Step 22: trans-Hex-2-enoyl-CoA <=> (S)-Hydroxyhexanoyl-CoA. (S)-Hydroxyhexanoyl-CoA <=> trans-Hex-2-enoyl-CoA + H2O (R04749, EC 4.2.1.17). Catalysed by enoyl-CoA hydratase: FOB82_03395; 3-hydroxyacyl-CoA dehydrogenase / enoyl-CoA hydratase / 3-hydroxybutyryl-CoA epimerase: FOB82_04785.
Step 23: (S)-Hydroxyhexanoyl-CoA <=> 3-Oxohexanoyl-CoA. (S)-Hydroxyhexanoyl-CoA + NAD+ <=> 3-Oxohexanoyl-CoA + NADH + H+ (R04748, EC 1.1.1.35). Catalysed by 3-hydroxyacyl-CoA dehydrogenase / enoyl-CoA hydratase / 3-hydroxybutyryl-CoA epimerase: FOB82_04785.
Step 24: 3-Oxohexanoyl-CoA <=> Butanoyl-CoA + Acetyl-CoA. Acetyl-CoA + Butanoyl-CoA <=> CoA + 3-Oxohexanoyl-CoA (R01177, EC 2.3.1.9). Catalysed by acetyl-CoA C-acetyltransferase: FOB82_03730, FOB82_04780, FOB82_08015.
Step 25: Butanoyl-CoA <=> Crotonoyl-CoA. Butanoyl-CoA + FAD <=> FADH2 + Crotonoyl-CoA (R01175, EC 1.3.3.6, 1.3.8.7). Catalysed by acyl-CoA oxidase: FOB82_05775; acyl-CoA dehydrogenase: FOB82_04035, FOB82_08430.
Step 26: Crotonoyl-CoA <=> (S)-3-Hydroxybutanoyl-CoA. (S)-3-Hydroxybutanoyl-CoA <=> Crotonoyl-CoA + H2O (R03026, EC 4.2.1.17). Catalysed by enoyl-CoA hydratase: FOB82_03395; 3-hydroxyacyl-CoA dehydrogenase / enoyl-CoA hydratase / 3-hydroxybutyryl-CoA epimerase: FOB82_04785.
Step 27: (S)-3-Hydroxybutanoyl-CoA <=> Acetoacetyl-CoA. (S)-3-Hydroxybutanoyl-CoA + NAD+ <=> Acetoacetyl-CoA + NADH + H+ (R01975, EC 1.1.1.35). Catalysed by 3-hydroxyacyl-CoA dehydrogenase / enoyl-CoA hydratase / 3-hydroxybutyryl-CoA epimerase: FOB82_04785.
Step 28: Acetoacetyl-CoA <=> Acetyl-CoA. 2 Acetyl-CoA <=> CoA + Acetoacetyl-CoA (R00238, EC 2.3.1.9). Catalysed by acetyl-CoA C-acetyltransferase: FOB82_03730, FOB82_04780, FOB82_08015.

Further reactions
- Acetoacetyl-[acp] => (3R)-3-Hydroxybutanoyl-[acyl-carrier protein]. (3R)-3-Hydroxybutanoyl-[acyl-carrier protein] + NADP+ <=> Acetoacetyl-[acp] + NADPH + H+ (R04533, EC 1.1.1.100). Catalysed by 3-oxoacyl-[acyl-carrier protein] reductase: FOB82_03735.
- 3-Oxohexanoyl-[acp] => (3R)-3-Hydroxyhexanoyl-[acyl-carrier protein]. (3R)-3-Hydroxyhexanoyl-[acyl-carrier protein] + NADP+ <=> 3-Oxohexanoyl-[acp] + NADPH + H+ (R04953, EC 1.1.1.100). Catalysed by 3-oxoacyl-[acyl-carrier protein] reductase: FOB82_03735.
- 3-Oxooctanoyl-[acp] => (3R)-3-Hydroxyoctanoyl-[acyl-carrier protein]. (3R)-3-Hydroxyoctanoyl-[acyl-carrier protein] + NADP+ <=> 3-Oxooctanoyl-[acp] + NADPH + H+ (R04536, EC 1.1.1.100). Catalysed by 3-oxoacyl-[acyl-carrier protein] reductase: FOB82_03735.
- 3-Oxodecanoyl-[acp] => (3R)-3-Hydroxydecanoyl-[acyl-carrier protein]. (3R)-3-Hydroxydecanoyl-[acyl-carrier protein] + NADP+ <=> 3-Oxodecanoyl-[acp] + NADPH (R04534, EC 1.1.1.100). Catalysed by 3-oxoacyl-[acyl-carrier protein] reductase: FOB82_03735.
- 3-Oxododecanoyl-[acp] => (3R)-3-Hydroxydodecanoyl-[acyl-carrier protein]. (3R)-3-Hydroxydodecanoyl-[acyl-carrier protein] + NADP+ <=> 3-Oxododecanoyl-[acp] + NADPH + H+ (R04964, EC 1.1.1.100). Catalysed by 3-oxoacyl-[acyl-carrier protein] reductase: FOB82_03735.
- 3-Oxotetradecanoyl-[acp] => (3R)-3-Hydroxytetradecanoyl-[acyl-carrier protein]. (3R)-3-Hydroxytetradecanoyl-[acyl-carrier protein] + NADP+ <=> 3-Oxotetradecanoyl-[acp] + NADPH + H+ (R04566, EC 1.1.1.100). Catalysed by 3-oxoacyl-[acyl-carrier protein] reductase: FOB82_03735.
- 3-Oxohexadecanoyl-[acp] => (3R)-3-Hydroxypalmitoyl-[acyl-carrier protein]. (3R)-3-Hydroxypalmitoyl-[acyl-carrier protein] + NADP+ <=> 3-Oxohexadecanoyl-[acp] + NADPH + H+ (R04543, EC 1.1.1.100). Catalysed by 3-oxoacyl-[acyl-carrier protein] reductase: FOB82_03735.
- (6Z,9Z,12Z,15Z,18Z,21Z)-Tetracosahexaenoyl-CoA => (2E,6Z,9Z,12Z,15Z,18Z,21Z)-Tetracosaheptaenoyl-CoA. (6Z,9Z,12Z,15Z,18Z,21Z)-Tetracosahexaenoyl-CoA + Oxygen <=> (2E,6Z,9Z,12Z,15Z,18Z,21Z)-Tetracosaheptaenoyl-CoA + Hydrogen peroxide (R07934, EC 1.3.3.6). Catalysed by acyl-CoA oxidase: FOB82_05775.
- (6Z,9Z,12Z,15Z,18Z)-Tetracosapentaenoyl-CoA => (2E,6Z,9Z,12Z,15Z,18Z)-Tetracosahexaenoyl-CoA. (6Z,9Z,12Z,15Z,18Z)-Tetracosapentaenoyl-CoA + Oxygen <=> (2E,6Z,9Z,12Z,15Z,18Z)-Tetracosahexaenoyl-CoA + Hydrogen peroxide (R07950, EC 1.3.3.6). Catalysed by acyl-CoA oxidase: FOB82_05775.
- Acetyl-CoA => Malonyl-CoA. ATP + Acetyl-CoA + HCO3- <=> ADP + Orthophosphate + Malonyl-CoA (R00742, EC 6.4.1.2). Catalysed by acetyl-CoA/propionyl-CoA/long-chain acyl-CoA carboxylase, biotin carboxylase, biotin carboxyl carrier protein: FOB82_02855.
- Hexadecanoic acid => Palmitoyl-CoA. ATP + Hexadecanoic acid + CoA <=> AMP + Palmitoyl-CoA + Diphosphate (R01280, EC 6.2.1.3). Catalysed by long-chain-fatty-acid---CoA ligase: FOB82_01435, FOB82_06855, FOB82_07970.
- 3-Oxostearoyl-[acp] => (3R)-3-Hydroxyoctadecanoyl-[acyl-carrier protein]. 3-Oxostearoyl-[acp] + NADPH + H+ <=> (3R)-3-Hydroxyoctadecanoyl-[acyl-carrier protein] + NADP+ (R07763, EC 1.1.1.100). Catalysed by 3-oxoacyl-[acyl-carrier protein] reductase: FOB82_03735.
- Links Stearoyl-CoA and Oleoyl-CoA. Stearoyl-CoA + NADPH + H+ + Oxygen <=> Oleoyl-CoA + NADP+ + 2 H2O (R12048, EC 1.14.19.-). Catalysed by NADPH-dependent stearoyl-CoA 9-desaturase: FOB82_08155; stearoyl-CoA 9-desaturase NADPH oxidoreductase: FOB82_08150.

Modules complete in this genome
- beta-Oxidation, acyl-CoA synthesis (M00086)
- Fatty acid biosynthesis, elongation (M00083)
